One subsystem of Path2Models BMID000000140785, a genome-scale metabolic model of Methylotenera mobilis (strain JLW8 / ATCC BAA-1282 / DSM 17540): 15 reactions and 23 genes.
The model assigns no subsystems; reactions are grouped by the KEGG pathway of their KEGG reaction, so a group may be only a fragment of its pathway. Arrows are two-way because the pipeline did not curate directions.

1. ATP:L-aspartate 4-phosphotransferase, EC 2.7.2.4
   ATP + L-aspartate(1-) ⇌ 4-phosphonato-L-aspartic acid(2-) + ADP  (intracellular)
   Genes: Mmol_1906 or MetaCyc_GHCF_1374_MONOMER or MetaCyc_GHCF_1956_MONOMER

2. L-Aspartate-4-semialdehyde:NADP+ oxidoreductase (phosphorylating), EC 1.2.1.11
   H(+) + 4-phosphonato-L-aspartic acid(2-) + NADPH ⇌ L-aspartate 4-semialdehyde + NADP(+) + phosphate  (intracellular)
   Genes: Mmol_0975 or MetaCyc_GHCF_1005_MONOMER

3. L-Homoserine:NAD+ oxidoreductase, EC 1.1.1.3
   H(+) + NADH(2-) + L-aspartate 4-semialdehyde ⇌ L-homoserine zwitterion + NAD(+)  (intracellular)
   Genes: Mmol_1533

4. L-homoserine:NADP+ oxidoreductase, EC 1.1.1.3
   H(+) + L-aspartate 4-semialdehyde + NADPH ⇌ L-homoserine zwitterion + NADP(+)  (intracellular)
   Genes: Mmol_1533 or MetaCyc_GHCF_1575_MONOMER

5. 2,3,4,5-Tetrahydrodipicolinate:NADP+ oxidoreductase, EC 1.3.1.26
   H(+) + NADPH + (S)-2,3-dihydrodipicolinate ⇌ (S)-2,3,4,5-tetrahydrodipicolinate(2-) + NADP(+)  (intracellular)
   Genes: Mmol_1708

6. 2,3,4,5-Tetrahydrodipicolinate:NAD+ oxidoreductase, EC 1.3.1.26
   H(+) + NADH(2-) + (S)-2,3-dihydrodipicolinate ⇌ (S)-2,3,4,5-tetrahydrodipicolinate(2-) + NAD(+)  (intracellular)
   Genes: Mmol_1708

7. Succinyl-CoA:2,3,4,5-tetrahydropyridine-2,6-dicarboxylate N-succinyltransferase, EC 2.3.1.117
   H2O + (S)-2,3,4,5-tetrahydrodipicolinate(2-) + succinyl-CoA(5-) ⇌ CoA + L-2-succinylamino-6-oxoheptanedioate(3-)  (intracellular)
   Genes: Mmol_0700

8. N-Succinyl-L-2,6-diaminoheptanedioate:2-oxoglutarate amino-transferase, EC 2.6.1.17
   L-2-succinylamino-6-oxoheptanedioate(3-) + L-glutamate ⇌ N-(3-carboxylatopropionyl)-LL-2,6-diaminopimelate(2-) + 2-oxoglutarate  (intracellular)
   Genes: Mmol_0847 or MetaCyc_GHCF_875_MONOMER

9. N-Succinyl-LL-2,6-diaminoheptanedioate amidohydrolase, EC 3.5.1.18
   succinate(2-) + (2S,6S)-2,6-diaminopimelic acid dizwitterion ⇌ N-(3-carboxylatopropionyl)-LL-2,6-diaminopimelate(2-) + H2O  (intracellular)
   Genes: Mmol_0698 or MetaCyc_GHCF_721_MONOMER

10. R04336, EC 3.5.99.-
   H(+) + H2O + (S)-2,3,4,5-tetrahydrodipicolinate(2-) ⇌ (S)-2-amino-6-oxopimelate  (intracellular)

11. L-aspartate-4-semialdehyde hydro-lyase [adding pyruvate and cyclizing; (2S,4S)-4-hydroxy-2,3,4,5-tetrahydrodipicolinate-forming], EC 4.3.3.-, 4.3.3.7
   pyruvate + L-aspartate 4-semialdehyde ⇌ H(+) + H2O + (4S)-4-hydroxy-2,3,4,5-tetrahydro-(2S)-dipicolinate  (intracellular)
   Genes: Mmol_1953 or MetaCyc_GHCF_2006_MONOMER

12. UDP-N-acetylmuramoyl-L-alanyl-D-glutamyl-meso-2,6-diaminoheptanedioate:D-alanyl-D-alanine ligase(ADP-forming), EC 6.3.2.10, 6.3.2.15
   H(+) + UDP-N-acetylmuramoyl-L-alanyl-D-glutamyl-6-carboxy-L-lysyl-D-alanyl-D-alanine + ADP + phosphate ⇌ UDP-N-acetylmuramoyl-L-alanyl-D-gamma-glutamyl-meso-2,6-diaminoheptanedioate(4-) + ATP + D-alanyl-D-alanine  (intracellular)
   Genes: Mmol_2008 or MetaCyc_GHCF_2061_MONOMER

13. UDP-N-acetylmuramoyl-L-alanyl-D-glutamate:(L)-meso-2,6-diaminoheptanedioate gamma-ligase (ADP-forming), EC 6.3.2.13
   H(+) + UDP-N-acetylmuramoyl-L-alanyl-D-gamma-glutamyl-meso-2,6-diaminoheptanedioate(4-) + ADP + phosphate ⇌ ATP + meso-2,6-diaminopimelic acid dizwitterion + UDP-N-acetylmuramoyl-L-alanyl-D-glutamate(4-)  (intracellular)
   Genes: Mmol_2009 or MetaCyc_GHCF_2062_MONOMER

14. LL-2,6-Diaminoheptanedioate 2-epimerase, EC 5.1.1.7
   (2S,6S)-2,6-diaminopimelic acid dizwitterion ⇌ meso-2,6-diaminopimelic acid dizwitterion  (intracellular)
   Genes: Mmol_2194 or MetaCyc_GHCF_2249_MONOMER

15. meso-2,6-diaminoheptanedioate carboxy-lyase (L-lysine-forming), EC 4.1.1.20
   H(+) + meso-2,6-diaminopimelic acid dizwitterion ⇌ CO(2) + L-lysinium(1+)  (intracellular)
   Genes: Mmol_2277 or MetaCyc_GHCF_2332_MONOMER

Genes: Mmol_1906, MetaCyc_GHCF_1374_MONOMER, MetaCyc_GHCF_1956_MONOMER, Mmol_0975, MetaCyc_GHCF_1005_MONOMER, Mmol_1533, MetaCyc_GHCF_1575_MONOMER, Mmol_2008, MetaCyc_GHCF_2061_MONOMER, Mmol_1953, MetaCyc_GHCF_2006_MONOMER, Mmol_1708, Mmol_0700, Mmol_0847, MetaCyc_GHCF_875_MONOMER, Mmol_0698, MetaCyc_GHCF_721_MONOMER, Mmol_2194, MetaCyc_GHCF_2249_MONOMER, Mmol_2277, MetaCyc_GHCF_2332_MONOMER, Mmol_2009, MetaCyc_GHCF_2062_MONOMER

Subsystem: Lysine biosynthesis